One subsystem of paer (cdanielmachado/carveme), a genome-scale metabolic model of Pseudomonas aeruginosa PAO1: 51 reactions and 38 genes.
The model file names no subsystems; reactions are grouped by the subsystem or pathway that their identifiers have in BiGG, VMH, KEGG or MetaCyc, so a group may be only a fragment of its pathway.

reaction | equation | compartment | EC | gene rule | PMID
KDO(2)-lipid IV A transport via ABC system (periplasm to extracellular) | ATP [cytosol] + H2O [cytosol] + KDO(2)-lipid IV(A) [periplasm] => ADP [cytosol] + H+ [cytosol] + Phosphate [cytosol] + KDO(2)-lipid IV(A) [extracellular space] | several | - | PA3672 or (PA3827 and PA4460 and PA4461) or (PA3827 and PA3828 and PA4460 and PA4461) | -
3-deoxy -D-manno-octulosonic -acid 8-phosphate synthase | D-Arabinose 5-phosphate + H2O + Phosphoenolpyruvate => 3-Deoxy-D-manno-octulosonate 8-phosphate + Phosphate | cytosol | 2.5.1.55 | kdsA | -
3-deoxy-manno-octulosonate-8-phosphatase | H2O + 3-Deoxy-D-manno-octulosonate 8-phosphate => 3-Deoxy-D-manno-2-octulosonate + Phosphate | cytosol | 3.1.3.45 | PA4458 | -
3-deoxy-manno-octulosonate cytidylyltransferase | CTP + 3-Deoxy-D-manno-2-octulosonate => CMP-3-deoxy-D-manno-octulosonate + Diphosphate | cytosol | 2.7.7.38 | kdsB | -
3-deoxy-D-manno-octulosonic acid transferase | CMP-3-deoxy-D-manno-octulosonate + 2,3,2'3'-Tetrakis(beta-hydroxymyristoyl)-D-glucosaminyl-1,6-beta-D-glucosamine 1,4'-bisphosphate => CMP + H+ + KDO-lipid IV(A) | cytosol | 2.4.99.12 | waaA | -
3-deoxy-D-manno-octulosonic acid transferase | CMP-3-deoxy-D-manno-octulosonate + KDO-lipid IV(A) => CMP + H+ + KDO(2)-lipid IV(A) | cytosol | 2.4.99.13 | waaA | -
Endotoxin Synthesis (lauroyl transferase) | Dodecanoyl-ACP (n-C12:0ACP) + KDO(2)-lipid IV(A) => Acyl carrier protein + KDO(2)-lipid IV(A) with laurate | cytosol | 2.3.1.241 | PA3242 | -
UDP-N-acetylglucosamine acyltransferase | (R)-3-Hydroxytetradecanoyl-[acyl-carrier protein] + UDP-N-acetyl-D-glucosamine <=> Acyl carrier protein + UDP-3-O-(3-hydroxytetradecanoyl)-N-acetylglucosamine | cytosol | 2.3.1.129 | lpxA or (acpP and lpxA) | -
UDP-3-O-acetylglucosamine deacetylase | H2O + UDP-3-O-(3-hydroxytetradecanoyl)-N-acetylglucosamine => Acetate + UDP-3-O-(3-hydroxytetradecanoyl)-D-glucosamine | cytosol | 3.5.1.108 | lpxC | -
UDP-3-O-(3-hydroxymyristoyl)glucosamine acyltransferase | (R)-3-Hydroxytetradecanoyl-[acyl-carrier protein] + UDP-3-O-(3-hydroxytetradecanoyl)-D-glucosamine => Acyl carrier protein + H+ + UDP-2,3-bis(3-hydroxytetradecanoyl)glucosamine | cytosol | 2.3.1.191 | lpxD | -
Lipid A disaccaride synthase | 2,3-Bis(3-hydroxytetradecanoyl)-beta-D-glucosaminyl 1-phosphate + UDP-2,3-bis(3-hydroxytetradecanoyl)glucosamine => H+ + Lipid A Disaccharide + UDP | cytosol | 2.4.1.182 | lpxB | -
Tetraacyldisaccharide 4'kinase | ATP + Lipid A Disaccharide => ADP + H+ + 2,3,2'3'-Tetrakis(beta-hydroxymyristoyl)-D-glucosaminyl-1,6-beta-D-glucosamine 1,4'-bisphosphate | cytosol | 2.7.1.130 | lpxK | -
UDP-sugar hydrolase | H2O + UDP-2,3-bis(3-hydroxytetradecanoyl)glucosamine => 2 H+ + 2,3-Bis(3-hydroxytetradecanoyl)-beta-D-glucosaminyl 1-phosphate + UMP | cytosol | 3.6.1.54 | PA1792 or PA3219 | -
Endotoxin Synthesis (myristoyl transferase) | KDO(2)-lipid IV(A) with laurate + Myristoyl-ACP (n-C14:0ACP) => Acyl carrier protein + KDO(2)-lipid (A) | cytosol | 2.3.1.243 | - | -
Heptosyltransferase I (LPS core synthesis) | ADP-L-glycero-D-manno-heptose + KDO(2)-lipid (A) => ADP + H+ + Heptosyl-kdo2-lipidA | cytosol | 2.4 | waaC | -
Heptosyltransferase II (LPS core synthesis) | ADP-L-glycero-D-manno-heptose + Heptosyl-kdo2-lipidA => ADP + H+ + Heptosyl-heptosyl-kdo2-lipidA | cytosol | 2 | waaF | -
LPS heptose kinase I (LPS core synthesis) | ATP + Heptosyl-heptosyl-kdo2-lipidA => ADP + H+ + Phospho-heptosyl-heptosyl-kdo2-lipidA | cytosol | - | waaP | -
Heptosyltransferase III (LPS core synthesis) | ADP-L-glycero-D-manno-heptose + Phospho-heptosyl-heptosyl-kdo2-lipidA => ADP + H+ + Heptosyl-phospho-heptosyl-heptosyl-kdo2-lipidA | cytosol | - | - | -
LPS heptose kinase II (LPS core synthesis) | ATP + Heptosyl-phospho-heptosyl-heptosyl-kdo2-lipidA => ADP + H+ + Phospho-heptosyl-phospho-heptosyl-heptosyl-kdo2-lipidA | cytosol | - | - | -
3-deoxy-D-manno-octulosonic acid transferase III (LPS core biosynthesis) | CMP-3-deoxy-D-manno-octulosonate + Phospho-heptosyl-phospho-heptosyl-heptosyl-kdo2-lipidA => CMP + H+ + Kdo-phospho-heptosyl-phospho-heptosyl-heptosyl-kdo2-lipidA | cytosol | - | - | -
Rhamnosyltransferase I (LPS core biosynthesis) | DTDP-L-rhamnose + Kdo-phospho-heptosyl-phospho-heptosyl-heptosyl-kdo2-lipidA => DTDP + H+ + Inner core oligosaccharide lipid A (E coli) | cytosol | - | - | -
Glucosyltransferase I (LPS core synthesis) | Inner core oligosaccharide lipid A (E coli) + UDPglucose => Glucosyl-inner core oligosaccharide lipid A + H+ + UDP | cytosol | - | waaG | -
Galactosyltransferase I (LPS core synthesis) | Glucosyl-inner core oligosaccharide lipid A + UDPglucose => Galactosyl-glucosyl-inner core oligosaccharide lipid A + H+ + UDP | cytosol | - | - | -
Glucosyltransferase II (LPS core synthesis) | Galactosyl-glucosyl-inner core oligosaccharide lipid A + UDPglucose => Glucosyl-galactosyl-glucosyl-inner core oligosaccharide lipid A + H+ + UDP | cytosol | - | - | -
Glucosyltransferase III (LPS core synthesis) | Glucosyl-galactosyl-glucosyl-inner core oligosaccharide lipid A + UDPglucose => Glucosyl-glucosyl-galactosyl-glucosyl-inner core oligosaccharide lipid A + H+ + UDP | cytosol | - | - | -
Heptosyltransferase IV (LPS core synthesis) | ADP-L-glycero-D-manno-heptose + Glucosyl-glucosyl-galactosyl-glucosyl-inner core oligosaccharide lipid A => ADP + Core oligosaccharide lipid A + H+ | cytosol | 2.4.1.56 | - | -
Core oligosaccharide lipid A transport via ABC system (periplasm) | ATP [cytosol] + Core oligosaccharide lipid A [cytosol] + H2O [cytosol] => ADP [cytosol] + H+ [cytosol] + Phosphate [cytosol] + Core oligosaccharide lipid A [periplasm] | several | - | PA3228 | -
Core oligosaccharide lipid A transport via ABC system (periplasm to extracellular) | ATP [cytosol] + H2O [cytosol] + Core oligosaccharide lipid A [periplasm] => ADP [cytosol] + H+ [cytosol] + Phosphate [cytosol] + Core oligosaccharide lipid A [extracellular space] | several | - | (PA3827 and PA4460 and PA4461) or (PA3827 and PA3828 and PA4460 and PA4461) | -
4-amino-4-deoxy-L-arabinotransferase (LPS lipid A modification, periplasmic face of membrane)) | Core oligosaccharide lipid A + Undecaprenyl phosphate-4-amino-4-deoxy-L-arabinose => 4-Amino-4-deoxy-L-arabinose modified core oligosaccharide lipid A + Undecaprenyl phosphate | periplasm | - | arnT | -
Arabinose modified core oligosaccharide lipid A transport via ABC system (periplasm to extracellular) | ATP [cytosol] + H2O [cytosol] + 4-Amino-4-deoxy-L-arabinose modified core oligosaccharide lipid A [periplasm] => ADP [cytosol] + H+ [cytosol] + Phosphate [cytosol] + 4-Amino-4-deoxy-L-arabinose modified core oligosaccharide lipid A [extracellular space] | several | - | (PA3827 and PA4460 and PA4461) or (PA3827 and PA3828 and PA4460 and PA4461) | -
Undecaprenyl phosphate transport (cytoplasm to periplasm) | Undecaprenyl phosphate [periplasm] => Undecaprenyl phosphate [cytosol] | several | - | - | -
Undecaprenyl phosphate-L-Ara4FN transferase | Undecaprenyl phosphate + Uridine 5''-diphospho-{beta}-4-deoxy-4-formamido-L-arabinose => Undecaprenyl phosphate-4-amino-4-formyl-L-arabinose + UDP | cytosol | - | arnC or PA4819 | -
Undecaprenyl phosphate-L-Ara4FN formylase | H2O + Undecaprenyl phosphate-4-amino-4-formyl-L-arabinose => Formate + Undecaprenyl phosphate-4-amino-4-deoxy-L-arabinose | cytosol | - | arnD | -
Transport (cytoplasm to periplasm) | Undecaprenyl phosphate-4-amino-4-deoxy-L-arabinose [cytosol] => Undecaprenyl phosphate-4-amino-4-deoxy-L-arabinose [periplasm] | several | - | arnF or (arnE and arnF) | -
Lipid A transport via ABC system (periplasm) | ATP [cytosol] + H2O [cytosol] + KDO(2)-lipid (A) [cytosol] => ADP [cytosol] + H+ [cytosol] + Phosphate [cytosol] + KDO(2)-lipid (A) [periplasm] | several | - | PA1113 or PA3228 | -
Lipid A transport via ABC system (periplasm to extracellular) | ATP [cytosol] + H2O [cytosol] + KDO(2)-lipid (A) [periplasm] => ADP [cytosol] + H+ [cytosol] + Phosphate [cytosol] + KDO(2)-lipid (A) [extracellular space] | several | - | PA3672 or (PA3827 and PA4460 and PA4461) or (PA3827 and PA3828 and PA4460 and PA4461) | -
Phosphoethanolamine transferase (c-C16:1) | KDO(2)-lipid (A) + Phosphatidylethanolamine (dihexadec-9enoyl, n-C16:1) => 1,2-Diacyl-sn-glycerol (dihexadec-9-enoyl, n-C16:1) + Phosphoethanolamine KDO(2)-lipid (A) | periplasm | - | PA3310 | -
Phosphoethanolamine lipid A transport via ABC system (periplasm to extracellular) | ATP [cytosol] + H2O [cytosol] + Phosphoethanolamine KDO(2)-lipid (A) [periplasm] => ADP [cytosol] + H+ [cytosol] + Phosphate [cytosol] + Phosphoethanolamine KDO(2)-lipid (A) [extracellular space] | several | - | (PA3827 and PA4460 and PA4461) or (PA3827 and PA3828 and PA4460 and PA4461) | -
Phosphoethanolamine transferase (c-C16:1) | KDO(2)-lipid (A) + Phosphatidylethanolamine (dioctadec-11-enoyl, n-C18:1) => 1,2-Diacyl-sn-glycerol (dioctadec-11-enoyl, n-C18:1) + Phosphoethanolamine KDO(2)-lipid (A) | periplasm | - | PA3310 | -
Endotoxin Synthesis (palmitoleoyl ACP) | Cis-hexadec-9-enoyl-[acyl-carrier protein] (n-C16:1) + KDO(2)-lipid IV(A) => Acyl carrier protein + KDO(2)-lipid IV(A) with palmitoleoyl | cytosol | - | PA3242 | -
Endotoxin Synthesis (myristoyl transferase) | KDO(2)-lipid IV(A) with palmitoleoyl + Myristoyl-ACP (n-C14:0ACP) => Acyl carrier protein + Cold adapted KDO(2)-lipid (A) | cytosol | - | - | -
Lipid (cold) A transport via ABC system (periplasm) | ATP [cytosol] + H2O [cytosol] + Cold adapted KDO(2)-lipid (A) [cytosol] => ADP [cytosol] + H+ [cytosol] + Phosphate [cytosol] + Cold adapted KDO(2)-lipid (A) [periplasm] | several | - | PA3228 | -
Cold lipid A transport via ABC system (periplasm to extracellular) | ATP [cytosol] + H2O [cytosol] + Cold adapted KDO(2)-lipid (A) [periplasm] => ADP [cytosol] + H+ [cytosol] + Phosphate [cytosol] + Cold adapted KDO(2)-lipid (A) [extracellular space] | several | - | (PA3827 and PA4460 and PA4461) or (PA3827 and PA3828 and PA4460 and PA4461) | -
Sedoheptulose 7-phosphate isomerase | Sedoheptulose 7-phosphate => D-Glycero-D-manno-heptose 7-phosphate | cytosol | 5.3.1.28 | PA4425 or PA5438 | -
D-glycero-D-manno-heptose 7-phosphate kinase | ATP + D-Glycero-D-manno-heptose 7-phosphate => ADP + D-Glycero-D-manno-heptose 1,7-bisphosphate + H+ | cytosol | - | PA4467 or rfaE | -
D-glycero-D-manno-heptose 1,7-bisphosphate phosphatase | D-Glycero-D-manno-heptose 1,7-bisphosphate + H2O => D-Glycero-D-manno-heptose 1-phosphate + Phosphate | cytosol | - | - | -
D-glycero-D-manno-hepose 1-phosphate adenyltransferase | ATP + D-Glycero-D-manno-heptose 1-phosphate + H+ => ADP-D-glycero-D-manno-heptose + Diphosphate | cytosol | 2.7.7.70 | PA4467 or rfaE | -
ADP-D-glycero-D-manno-heptose epimerase | ADP-D-glycero-D-manno-heptose => ADP-L-glycero-D-manno-heptose | cytosol | 5.1.3.20 | rfaD | -
UDP-glucuronate C-4'' decarboxylase | NAD+ + UDP-D-glucuronate => CO2 + NADH + UDP-4-keto-pyranose | cytosol | 1.1.1.305 | arnA | -
UDP-4''-ketopentose:UDP-4-amino-4-deoxy-L-arabinose aminotransferase | L-Glutamate + UDP-4-keto-pyranose <=> 2-Oxoglutarate + Uridine 5''-diphospho-{beta}-4-deoxy-4-amino-L-arabinose | cytosol | 2.6.1.87 | arnB | -
UDP-L-Ara4N formyltransferase | 10-Formyltetrahydrofolate + Uridine 5''-diphospho-{beta}-4-deoxy-4-amino-L-arabinose => H+ + 5,6,7,8-Tetrahydrofolate + Uridine 5''-diphospho-{beta}-4-deoxy-4-formamido-L-arabinose | cytosol | 2.1.2.13 | arnA | -

Genes: PA3827, PA4460, PA4461, PA3828, rfaD, PA3228, PA3242, waaG, PA4467, rfaE, waaP, waaC, waaF, PA3672, kdsB, PA4458, kdsA, arnT, PA1113, lpxB, waaA, PA3310, PA4425, PA5438, lpxK, lpxD, lpxA, acpP, arnA, arnB, lpxC, arnF, arnE, arnD, arnC, PA4819, PA1792, PA3219

Subsystem: Lipopolysaccharide Biosynthesis / Recycling